Reactions with no subsystem in Saccharomyces cerevisiae S288C (part 100 of 154)
Subsystem of pcYeast (hongzhonglu/Unified_Yeast_GEMs_Database), a genome-scale metabolic model of Saccharomyces cerevisiae S288C. It holds 16594 reactions and 677 genes.

12291. biosynthesis of YOL059W Peptide (YOL059W_translation)
   1762 H2O + 880 ATP + 882 GTP + 10 Ala-tRNA(GCA) + 14 Ala-tRNA(GCC) + 2 Ala-tRNA(GCG) + 6 Ala-tRNA(GCU) + 14 Arg-tRNA(AGA) + 3 Arg-tRNA(CGU) + 12 Asn-tRNA(AAC) + 7 Asn-tRNA(AAU) + 8 Asp-tRNA(GAC) + 13 Asp-tRNA(GAU) + 15 Gln-tRNA(CAA) + 3 Gln-tRNA(CAG) + 18 Glu-tRNA(GAA) + 12 Glu-tRNA(GAG) + 6 Gly-tRNA(GGC) + 3 Gly-tRNA(GGG) + 18 Gly-tRNA(GGU) + 9 His-tRNA(CAC) + 12 His-tRNA(CAU) + 5 Ile-tRNA(AUA) + 16 Ile-tRNA(AUC) + 10 Ile-tRNA(AUU) + 10 Leu-tRNA(CUA) + 6 Leu-tRNA(CUG) + 6 Leu-tRNA(CUU) + 9 Leu-tRNA(UUA) + 13 Leu-tRNA(UUG) + 10 Lys-tRNA(AAA) + 16 Lys-tRNA(AAG) + Met1-tRNA(AUG1) + 7 Met2-tRNA(AUG) + 13 Phe-tRNA(UUC) + 3 Phe-tRNA(UUU) + 5 Pro-tRNA(CCA) + 3 Pro-tRNA(CCC) + 6 Pro-tRNA(CCU) + 6 Ser-tRNA(UCA) + 11 Ser-tRNA(UCC) + 2 Ser-tRNA(UCG) + 4 Ser-tRNA(UCU) + 9 Thr-tRNA(ACA) + 9 Thr-tRNA(ACC) + 5 Thr-tRNA(ACU) + 5 Trp-tRNA(UGG) + 7 Tyr-tRNA(UAC) + 6 Tyr-tRNA(UAU) + 4 Val-tRNA(GUA) + 11 Val-tRNA(GUC) + 10 Val-tRNA(GUG) + 9 Val-tRNA(GUU) + 2 Arg-tRNA(AGG) + Arg-tRNA(CGC) + 2 Cys-tRNA(UGC) + 5 Cys-tRNA(UGU) + 2 Gly-tRNA(GGA) + 3 Pro-tRNA(CCG) + 2 Thr-tRNA(ACG) + Arg-tRNA(CGA) => 1762 H+ + 1762 phosphate + 880 ADP + 882 GDP + 10 tRNA(AAA) + 12 tRNA(AAC) + 16 tRNA(AAG) + 7 tRNA(AAU) + 9 tRNA(ACA) + 9 tRNA(ACC) + 5 tRNA(ACU) + 14 tRNA(AGA) + 5 tRNA(AUA) + 16 tRNA(AUC) + 7 tRNA(AUG) + tRNA(AUG1) + 10 tRNA(AUU) + 15 tRNA(CAA) + 9 tRNA(CAC) + 3 tRNA(CAG) + 12 tRNA(CAU) + 5 tRNA(CCA) + 3 tRNA(CCC) + 6 tRNA(CCU) + 3 tRNA(CGU) + 10 tRNA(CUA) + 6 tRNA(CUG) + 6 tRNA(CUU) + 18 tRNA(GAA) + 8 tRNA(GAC) + 12 tRNA(GAG) + 13 tRNA(GAU) + 10 tRNA(GCA) + 14 tRNA(GCC) + 2 tRNA(GCG) + 6 tRNA(GCU) + 6 tRNA(GGC) + 3 tRNA(GGG) + 18 tRNA(GGU) + 4 tRNA(GUA) + 11 tRNA(GUC) + 10 tRNA(GUG) + 9 tRNA(GUU) + 7 tRNA(UAC) + 6 tRNA(UAU) + 6 tRNA(UCA) + 11 tRNA(UCC) + 2 tRNA(UCG) + 4 tRNA(UCU) + 5 tRNA(UGG) + 9 tRNA(UUA) + 13 tRNA(UUC) + 13 tRNA(UUG) + 3 tRNA(UUU) + 2 tRNA(ACG) + 2 tRNA(AGG) + 3 tRNA(CCG) + tRNA(CGC) + 2 tRNA(GGA) + 2 tRNA(UGC) + 5 tRNA(UGU) + tRNA(CGA) + YOL059W_peptide  (cytoplasm)
   Genes: Ribosome

12292. YOL059W folding (YOL059W_folding_cytoplasm)
   YOL059W_peptide => YOL059W_folding  (cytoplasm)

12293. YOL059W Misfolding (YOL059W_misfolding_cytoplasm)
   YOL059W_folding => YOL059W_misfolding  (cytoplasm)

12294. YOL059W refolding (YOL059W_refolding_cytoplasm)
   YOL059W_misfolding => YOL059W_folding  (cytoplasm)

12295. YOL059W complex formation from its foldings (YOL059W_complex_formation_cytoplasm)
   YOL059W_folding => YOL059W_complex  (cytoplasm)

12296. YOL059W complex degradation_cytoplasm (YOL059W_complex_degradation_cytoplasm)
   YOL059W_complex => YOL059W_subunit  (cytoplasm)

12297. degradation of YOL059W Peptide (YOL059W_subunit_degradation)
   572 H2O + 572 ATP + YOL059W_subunit => 572 H+ + 572 phosphate + 30 L-glutamate + 8 L-methionine + 32 L-alanine + 18 L-glutamine + 572 ADP + 21 L-aspartate + 29 L-glycine + 21 L-arginine + 19 L-asparagine + 23 L-serine + 7 L-cysteine + 21 L-histidine + 31 L-isoleucine + 17 L-proline + 25 L-threonine + 5 L-tryptophan + 13 L-tyrosine + 44 L-leucine + 26 L-lysine + 16 L-phenylalanine + 34 L-valine  (cytoplasm)
   Genes: Proteasome

12298. YOL059W Misfolding degradation (YOL059W_degradation_misfolding_cytoplasm)
   YOL059W_misfolding => YOL059W_subunit  (cytoplasm)

12299. biosynthesis of YOL061W Peptide (YOL061W_translation)
   2062 H2O + 1068 ATP + 994 GTP + 7 Ala-tRNA(GCA) + 10 Ala-tRNA(GCC) + 5 Ala-tRNA(GCG) + 15 Ala-tRNA(GCU) + 14 Arg-tRNA(AGA) + Arg-tRNA(CGU) + 11 Asn-tRNA(AAC) + 12 Asn-tRNA(AAU) + 11 Asp-tRNA(GAC) + 18 Asp-tRNA(GAU) + 12 Gln-tRNA(CAA) + 9 Gln-tRNA(CAG) + 15 Glu-tRNA(GAA) + 3 Glu-tRNA(GAG) + 6 Gly-tRNA(GGC) + 5 Gly-tRNA(GGG) + 18 Gly-tRNA(GGU) + 4 His-tRNA(CAC) + 7 His-tRNA(CAU) + 6 Ile-tRNA(AUA) + 14 Ile-tRNA(AUC) + 20 Ile-tRNA(AUU) + 5 Leu-tRNA(CUA) + 2 Leu-tRNA(CUC) + Leu-tRNA(CUG) + 4 Leu-tRNA(CUU) + 11 Leu-tRNA(UUA) + 18 Leu-tRNA(UUG) + 7 Lys-tRNA(AAA) + 19 Lys-tRNA(AAG) + Met1-tRNA(AUG1) + 9 Met2-tRNA(AUG) + 7 Phe-tRNA(UUC) + 7 Phe-tRNA(UUU) + 15 Pro-tRNA(CCA) + 5 Pro-tRNA(CCC) + 7 Pro-tRNA(CCU) + 4 Ser-tRNA(AGC) + 7 Ser-tRNA(UCA) + 10 Ser-tRNA(UCC) + 10 Ser-tRNA(UCG) + 17 Ser-tRNA(UCU) + 9 Thr-tRNA(ACA) + 4 Thr-tRNA(ACC) + 14 Thr-tRNA(ACU) + 2 Trp-tRNA(UGG) + 5 Tyr-tRNA(UAC) + 7 Tyr-tRNA(UAU) + 6 Val-tRNA(GUA) + 2 Val-tRNA(GUC) + 8 Val-tRNA(GUG) + 16 Val-tRNA(GUU) + 2 Arg-tRNA(AGG) + 2 Arg-tRNA(CGC) + 3 Cys-tRNA(UGC) + 4 Cys-tRNA(UGU) + 3 Gly-tRNA(GGA) + 9 Ser-tRNA(AGU) + 10 Thr-tRNA(ACG) + Arg-tRNA(CGA) => 2062 H+ + 2062 phosphate + 1068 ADP + 994 GDP + 7 tRNA(AAA) + 11 tRNA(AAC) + 19 tRNA(AAG) + 12 tRNA(AAU) + 9 tRNA(ACA) + 4 tRNA(ACC) + 14 tRNA(ACU) + 14 tRNA(AGA) + 4 tRNA(AGC) + 6 tRNA(AUA) + 14 tRNA(AUC) + 9 tRNA(AUG) + tRNA(AUG1) + 20 tRNA(AUU) + 12 tRNA(CAA) + 4 tRNA(CAC) + 9 tRNA(CAG) + 7 tRNA(CAU) + 15 tRNA(CCA) + 5 tRNA(CCC) + 7 tRNA(CCU) + tRNA(CGU) + 5 tRNA(CUA) + 2 tRNA(CUC) + tRNA(CUG) + 4 tRNA(CUU) + 15 tRNA(GAA) + 11 tRNA(GAC) + 3 tRNA(GAG) + 18 tRNA(GAU) + 7 tRNA(GCA) + 10 tRNA(GCC) + 5 tRNA(GCG) + 15 tRNA(GCU) + 6 tRNA(GGC) + 5 tRNA(GGG) + 18 tRNA(GGU) + 6 tRNA(GUA) + 2 tRNA(GUC) + 8 tRNA(GUG) + 16 tRNA(GUU) + 5 tRNA(UAC) + 7 tRNA(UAU) + 7 tRNA(UCA) + 10 tRNA(UCC) + 10 tRNA(UCG) + 17 tRNA(UCU) + 2 tRNA(UGG) + 11 tRNA(UUA) + 7 tRNA(UUC) + 18 tRNA(UUG) + 7 tRNA(UUU) + 10 tRNA(ACG) + 2 tRNA(AGG) + 9 tRNA(AGU) + 2 tRNA(CGC) + 3 tRNA(GGA) + 3 tRNA(UGC) + 4 tRNA(UGU) + tRNA(CGA) + YOL061W_peptide  (cytoplasm)
   Genes: Ribosome

12300. YOL061W folding (YOL061W_folding_cytoplasm)
   YOL061W_peptide => YOL061W_folding  (cytoplasm)

12301. YOL061W Misfolding (YOL061W_misfolding_cytoplasm)
   YOL061W_folding => YOL061W_misfolding  (cytoplasm)

12302. YOL061W refolding (YOL061W_refolding_cytoplasm)
   YOL061W_misfolding => YOL061W_folding  (cytoplasm)

12303. YOL061W Misfolding degradation (YOL061W_degradation_misfolding_cytoplasm)
   YOL061W_misfolding => YOL061W_subunit  (cytoplasm)

12304. biosynthesis of YOL064C Peptide (YOL064C_translation)
   1456 H2O + 740 ATP + 716 GTP + 9 Ala-tRNA(GCA) + 7 Ala-tRNA(GCC) + 2 Ala-tRNA(GCG) + 8 Ala-tRNA(GCU) + 9 Arg-tRNA(AGA) + 2 Arg-tRNA(CGU) + 8 Asn-tRNA(AAC) + 8 Asn-tRNA(AAU) + 12 Asp-tRNA(GAC) + 16 Asp-tRNA(GAU) + 8 Gln-tRNA(CAA) + 4 Gln-tRNA(CAG) + 14 Glu-tRNA(GAA) + 5 Glu-tRNA(GAG) + 5 Gly-tRNA(GGC) + 2 Gly-tRNA(GGG) + 13 Gly-tRNA(GGU) + 5 His-tRNA(CAC) + 6 His-tRNA(CAU) + 4 Ile-tRNA(AUA) + 11 Ile-tRNA(AUC) + 10 Ile-tRNA(AUU) + 4 Leu-tRNA(CUA) + 3 Leu-tRNA(CUG) + 2 Leu-tRNA(CUU) + 14 Leu-tRNA(UUA) + 12 Leu-tRNA(UUG) + 12 Lys-tRNA(AAA) + 13 Lys-tRNA(AAG) + Met1-tRNA(AUG1) + 2 Met2-tRNA(AUG) + 4 Phe-tRNA(UUC) + 9 Phe-tRNA(UUU) + 3 Pro-tRNA(CCA) + Pro-tRNA(CCC) + 4 Pro-tRNA(CCU) + 2 Ser-tRNA(AGC) + 9 Ser-tRNA(UCA) + 4 Ser-tRNA(UCC) + 13 Ser-tRNA(UCU) + 4 Thr-tRNA(ACA) + 4 Thr-tRNA(ACC) + 7 Thr-tRNA(ACU) + 3 Trp-tRNA(UGG) + 3 Tyr-tRNA(UAC) + 7 Tyr-tRNA(UAU) + 5 Val-tRNA(GUA) + 4 Val-tRNA(GUC) + 4 Val-tRNA(GUG) + 12 Val-tRNA(GUU) + Arg-tRNA(AGG) + Arg-tRNA(CGC) + 2 Cys-tRNA(UGC) + 4 Cys-tRNA(UGU) + 9 Gly-tRNA(GGA) + Pro-tRNA(CCG) + 2 Ser-tRNA(AGU) + 3 Thr-tRNA(ACG) + Arg-tRNA(CGA) => 1456 H+ + 1456 phosphate + 740 ADP + 716 GDP + 12 tRNA(AAA) + 8 tRNA(AAC) + 13 tRNA(AAG) + 8 tRNA(AAU) + 4 tRNA(ACA) + 4 tRNA(ACC) + 7 tRNA(ACU) + 9 tRNA(AGA) + 2 tRNA(AGC) + 4 tRNA(AUA) + 11 tRNA(AUC) + 2 tRNA(AUG) + tRNA(AUG1) + 10 tRNA(AUU) + 8 tRNA(CAA) + 5 tRNA(CAC) + 4 tRNA(CAG) + 6 tRNA(CAU) + 3 tRNA(CCA) + tRNA(CCC) + 4 tRNA(CCU) + 2 tRNA(CGU) + 4 tRNA(CUA) + 3 tRNA(CUG) + 2 tRNA(CUU) + 14 tRNA(GAA) + 12 tRNA(GAC) + 5 tRNA(GAG) + 16 tRNA(GAU) + 9 tRNA(GCA) + 7 tRNA(GCC) + 2 tRNA(GCG) + 8 tRNA(GCU) + 5 tRNA(GGC) + 2 tRNA(GGG) + 13 tRNA(GGU) + 5 tRNA(GUA) + 4 tRNA(GUC) + 4 tRNA(GUG) + 12 tRNA(GUU) + 3 tRNA(UAC) + 7 tRNA(UAU) + 9 tRNA(UCA) + 4 tRNA(UCC) + 13 tRNA(UCU) + 3 tRNA(UGG) + 14 tRNA(UUA) + 4 tRNA(UUC) + 12 tRNA(UUG) + 9 tRNA(UUU) + 3 tRNA(ACG) + tRNA(AGG) + 2 tRNA(AGU) + tRNA(CCG) + tRNA(CGC) + 9 tRNA(GGA) + 2 tRNA(UGC) + 4 tRNA(UGU) + tRNA(CGA) + YOL064C_peptide  (cytoplasm)
   Genes: Ribosome

12305. YOL064C folding (YOL064C_folding_cytoplasm)
   YOL064C_peptide => YOL064C_folding  (cytoplasm)

12306. YOL064C Misfolding (YOL064C_misfolding_cytoplasm)
   YOL064C_folding => YOL064C_misfolding  (cytoplasm)

12307. YOL064C refolding (YOL064C_refolding_cytoplasm)
   YOL064C_misfolding => YOL064C_folding  (cytoplasm)

12308. YOL064C complex formation from its foldings (YOL064C_complex_formation_cytoplasm)
   YOL064C_folding => YOL064C_complex  (cytoplasm)

12309. YOL064C complex degradation_cytoplasm (YOL064C_complex_degradation_cytoplasm)
   YOL064C_complex => YOL064C_subunit  (cytoplasm)

12310. degradation of YOL064C Peptide (YOL064C_subunit_degradation)
   464 H2O + 464 ATP + YOL064C_subunit => 464 H+ + 464 phosphate + 19 L-glutamate + 3 L-methionine + 26 L-alanine + 12 L-glutamine + 464 ADP + 28 L-aspartate + 29 L-glycine + 14 L-arginine + 16 L-asparagine + 30 L-serine + 6 L-cysteine + 11 L-histidine + 25 L-isoleucine + 9 L-proline + 18 L-threonine + 3 L-tryptophan + 10 L-tyrosine + 35 L-leucine + 25 L-lysine + 13 L-phenylalanine + 25 L-valine  (cytoplasm)
   Genes: Proteasome

12311. YOL064C Misfolding degradation (YOL064C_degradation_misfolding_cytoplasm)
   YOL064C_misfolding => YOL064C_subunit  (cytoplasm)

12312. biosynthesis of YOL065C Peptide (YOL065C_translation)
   1555 H2O + 785 ATP + 770 GTP + 6 Ala-tRNA(GCA) + 3 Ala-tRNA(GCG) + 4 Ala-tRNA(GCU) + 6 Arg-tRNA(AGA) + 3 Arg-tRNA(CGU) + 3 Asn-tRNA(AAC) + 24 Asn-tRNA(AAU) + 3 Asp-tRNA(GAC) + 15 Asp-tRNA(GAU) + 10 Gln-tRNA(CAA) + 3 Gln-tRNA(CAG) + 16 Glu-tRNA(GAA) + 6 Glu-tRNA(GAG) + 5 Gly-tRNA(GGC) + 7 Gly-tRNA(GGG) + 10 Gly-tRNA(GGU) + 2 His-tRNA(CAC) + 6 His-tRNA(CAU) + 8 Ile-tRNA(AUA) + 7 Ile-tRNA(AUC) + 7 Ile-tRNA(AUU) + 10 Leu-tRNA(CUA) + Leu-tRNA(CUC) + 5 Leu-tRNA(CUG) + 3 Leu-tRNA(CUU) + 17 Leu-tRNA(UUA) + 9 Leu-tRNA(UUG) + 15 Lys-tRNA(AAA) + 9 Lys-tRNA(AAG) + Met1-tRNA(AUG1) + 2 Met2-tRNA(AUG) + 7 Phe-tRNA(UUC) + 11 Phe-tRNA(UUU) + 5 Pro-tRNA(CCA) + 4 Pro-tRNA(CCC) + 3 Pro-tRNA(CCU) + 5 Ser-tRNA(AGC) + 3 Ser-tRNA(UCA) + 6 Ser-tRNA(UCC) + 3 Ser-tRNA(UCG) + 5 Ser-tRNA(UCU) + 11 Thr-tRNA(ACA) + 4 Thr-tRNA(ACC) + 10 Thr-tRNA(ACU) + 8 Trp-tRNA(UGG) + 7 Tyr-tRNA(UAC) + 10 Tyr-tRNA(UAU) + 7 Val-tRNA(GUA) + 4 Val-tRNA(GUC) + 6 Val-tRNA(GUG) + 8 Val-tRNA(GUU) + 5 Arg-tRNA(AGG) + Arg-tRNA(CGC) + Arg-tRNA(CGG) + 4 Cys-tRNA(UGC) + 5 Cys-tRNA(UGU) + 3 Gly-tRNA(GGA) + 4 Pro-tRNA(CCG) + 4 Ser-tRNA(AGU) + 3 Thr-tRNA(ACG) + Arg-tRNA(CGA) => 1555 H+ + 1555 phosphate + 785 ADP + 770 GDP + 15 tRNA(AAA) + 3 tRNA(AAC) + 9 tRNA(AAG) + 24 tRNA(AAU) + 11 tRNA(ACA) + 4 tRNA(ACC) + 10 tRNA(ACU) + 6 tRNA(AGA) + 5 tRNA(AGC) + 8 tRNA(AUA) + 7 tRNA(AUC) + 2 tRNA(AUG) + tRNA(AUG1) + 7 tRNA(AUU) + 10 tRNA(CAA) + 2 tRNA(CAC) + 3 tRNA(CAG) + 6 tRNA(CAU) + 5 tRNA(CCA) + 4 tRNA(CCC) + 3 tRNA(CCU) + 3 tRNA(CGU) + 10 tRNA(CUA) + tRNA(CUC) + 5 tRNA(CUG) + 3 tRNA(CUU) + 16 tRNA(GAA) + 3 tRNA(GAC) + 6 tRNA(GAG) + 15 tRNA(GAU) + 6 tRNA(GCA) + 3 tRNA(GCG) + 4 tRNA(GCU) + 5 tRNA(GGC) + 7 tRNA(GGG) + 10 tRNA(GGU) + 7 tRNA(GUA) + 4 tRNA(GUC) + 6 tRNA(GUG) + 8 tRNA(GUU) + 7 tRNA(UAC) + 10 tRNA(UAU) + 3 tRNA(UCA) + 6 tRNA(UCC) + 3 tRNA(UCG) + 5 tRNA(UCU) + 8 tRNA(UGG) + 17 tRNA(UUA) + 7 tRNA(UUC) + 9 tRNA(UUG) + 11 tRNA(UUU) + 3 tRNA(ACG) + 5 tRNA(AGG) + 4 tRNA(AGU) + 4 tRNA(CCG) + tRNA(CGC) + tRNA(CGG) + 3 tRNA(GGA) + 4 tRNA(UGC) + 5 tRNA(UGU) + tRNA(CGA) + YOL065C_peptide  (cytoplasm)
   Genes: Ribosome

12313. biosynthesis of YOL066C Peptide (YOL066C_translation)
   2454 H2O + 1270 ATP + 1184 GTP + 8 Ala-tRNA(GCA) + 12 Ala-tRNA(GCC) + 3 Ala-tRNA(GCG) + 8 Ala-tRNA(GCU) + 16 Arg-tRNA(AGA) + 3 Arg-tRNA(CGU) + 18 Asn-tRNA(AAC) + 14 Asn-tRNA(AAU) + 13 Asp-tRNA(GAC) + 27 Asp-tRNA(GAU) + 9 Gln-tRNA(CAA) + 6 Gln-tRNA(CAG) + 25 Glu-tRNA(GAA) + 20 Glu-tRNA(GAG) + 9 Gly-tRNA(GGC) + 2 Gly-tRNA(GGG) + 14 Gly-tRNA(GGU) + 6 His-tRNA(CAC) + 12 His-tRNA(CAU) + 10 Ile-tRNA(AUA) + 7 Ile-tRNA(AUC) + 15 Ile-tRNA(AUU) + 8 Leu-tRNA(CUA) + 4 Leu-tRNA(CUC) + 6 Leu-tRNA(CUG) + 6 Leu-tRNA(CUU) + 9 Leu-tRNA(UUA) + 9 Leu-tRNA(UUG) + 24 Lys-tRNA(AAA) + 18 Lys-tRNA(AAG) + Met1-tRNA(AUG1) + 11 Met2-tRNA(AUG) + 14 Phe-tRNA(UUC) + 6 Phe-tRNA(UUU) + 13 Pro-tRNA(CCA) + 8 Pro-tRNA(CCC) + 13 Pro-tRNA(CCU) + 8 Ser-tRNA(AGC) + 3 Ser-tRNA(UCA) + 3 Ser-tRNA(UCC) + 4 Ser-tRNA(UCG) + 4 Ser-tRNA(UCU) + 14 Thr-tRNA(ACA) + 9 Thr-tRNA(ACC) + 13 Thr-tRNA(ACU) + 6 Trp-tRNA(UGG) + 12 Tyr-tRNA(UAC) + 12 Tyr-tRNA(UAU) + 9 Val-tRNA(GUA) + 8 Val-tRNA(GUC) + 10 Val-tRNA(GUG) + 13 Val-tRNA(GUU) + 8 Arg-tRNA(AGG) + 3 Arg-tRNA(CGC) + Arg-tRNA(CGG) + 6 Cys-tRNA(UGC) + 7 Cys-tRNA(UGU) + 12 Gly-tRNA(GGA) + 3 Pro-tRNA(CCG) + 10 Ser-tRNA(AGU) + 3 Thr-tRNA(ACG) + 3 Arg-tRNA(CGA) => 2454 H+ + 2454 phosphate + 1270 ADP + 1184 GDP + 24 tRNA(AAA) + 18 tRNA(AAC) + 18 tRNA(AAG) + 14 tRNA(AAU) + 14 tRNA(ACA) + 9 tRNA(ACC) + 13 tRNA(ACU) + 16 tRNA(AGA) + 8 tRNA(AGC) + 10 tRNA(AUA) + 7 tRNA(AUC) + 11 tRNA(AUG) + tRNA(AUG1) + 15 tRNA(AUU) + 9 tRNA(CAA) + 6 tRNA(CAC) + 6 tRNA(CAG) + 12 tRNA(CAU) + 13 tRNA(CCA) + 8 tRNA(CCC) + 13 tRNA(CCU) + 3 tRNA(CGU) + 8 tRNA(CUA) + 4 tRNA(CUC) + 6 tRNA(CUG) + 6 tRNA(CUU) + 25 tRNA(GAA) + 13 tRNA(GAC) + 20 tRNA(GAG) + 27 tRNA(GAU) + 8 tRNA(GCA) + 12 tRNA(GCC) + 3 tRNA(GCG) + 8 tRNA(GCU) + 9 tRNA(GGC) + 2 tRNA(GGG) + 14 tRNA(GGU) + 9 tRNA(GUA) + 8 tRNA(GUC) + 10 tRNA(GUG) + 13 tRNA(GUU) + 12 tRNA(UAC) + 12 tRNA(UAU) + 3 tRNA(UCA) + 3 tRNA(UCC) + 4 tRNA(UCG) + 4 tRNA(UCU) + 6 tRNA(UGG) + 9 tRNA(UUA) + 14 tRNA(UUC) + 9 tRNA(UUG) + 6 tRNA(UUU) + 3 tRNA(ACG) + 8 tRNA(AGG) + 10 tRNA(AGU) + 3 tRNA(CCG) + 3 tRNA(CGC) + tRNA(CGG) + 12 tRNA(GGA) + 6 tRNA(UGC) + 7 tRNA(UGU) + 3 tRNA(CGA) + YOL066C_peptide  (cytoplasm)
   Genes: Ribosome

12314. YOL066C folding (YOL066C_folding_cytoplasm)
   YOL066C_peptide => YOL066C_folding  (cytoplasm)

12315. YOL066C Misfolding (YOL066C_misfolding_cytoplasm)
   YOL066C_folding => YOL066C_misfolding  (cytoplasm)

12316. YOL066C refolding (YOL066C_refolding_cytoplasm)
   YOL066C_misfolding => YOL066C_folding  (cytoplasm)

12317. YOL066C complex formation from its foldings (YOL066C_complex_formation_cytoplasm)
   YOL066C_folding => YOL066C_complex  (cytoplasm)

12318. YOL066C complex degradation_cytoplasm (YOL066C_complex_degradation_cytoplasm)
   YOL066C_complex => YOL066C_subunit  (cytoplasm)

12319. degradation of YOL066C Peptide (YOL066C_subunit_degradation)
   768 H2O + 768 ATP + YOL066C_subunit => 768 H+ + 768 phosphate + 45 L-glutamate + 12 L-methionine + 31 L-alanine + 15 L-glutamine + 768 ADP + 40 L-aspartate + 37 L-glycine + 34 L-arginine + 32 L-asparagine + 32 L-serine + 13 L-cysteine + 18 L-histidine + 32 L-isoleucine + 37 L-proline + 39 L-threonine + 6 L-tryptophan + 24 L-tyrosine + 42 L-leucine + 42 L-lysine + 20 L-phenylalanine + 40 L-valine  (cytoplasm)
   Genes: Proteasome

12320. degradation of YOL066C Peptide (YOL066C_subunit_degradation)
   768 H2O + 768 ATP + YOL066C_subunit => 768 H+ + 768 phosphate + 45 L-glutamate + 12 L-methionine + 31 L-alanine + 15 L-glutamine + 768 ADP + 40 L-aspartate + 37 L-glycine + 34 L-arginine + 32 L-asparagine + 32 L-serine + 13 L-cysteine + 18 L-histidine + 32 L-isoleucine + 37 L-proline + 39 L-threonine + 6 L-tryptophan + 24 L-tyrosine + 42 L-leucine + 42 L-lysine + 20 L-phenylalanine + 40 L-valine  (cytoplasm)
   Genes: Proteasome

12321. YOL066C Misfolding degradation (YOL066C_degradation_misfolding_cytoplasm)
   YOL066C_misfolding => YOL066C_subunit  (cytoplasm)

12322. biosynthesis of YOL068C Peptide (YOL068C_translation)
   2014 H2O + 1006 ATP + 1008 GTP + 7 Ala-tRNA(GCA) + 7 Ala-tRNA(GCC) + 2 Ala-tRNA(GCG) + 5 Ala-tRNA(GCU) + 7 Arg-tRNA(AGA) + 2 Arg-tRNA(CGU) + 15 Asn-tRNA(AAC) + 16 Asn-tRNA(AAU) + 9 Asp-tRNA(GAC) + 24 Asp-tRNA(GAU) + 12 Gln-tRNA(CAA) + 6 Gln-tRNA(CAG) + 15 Glu-tRNA(GAA) + 10 Glu-tRNA(GAG) + 5 Gly-tRNA(GGC) + 4 Gly-tRNA(GGG) + 5 Gly-tRNA(GGU) + 3 His-tRNA(CAC) + 11 His-tRNA(CAU) + 16 Ile-tRNA(AUA) + 9 Ile-tRNA(AUC) + 13 Ile-tRNA(AUU) + 8 Leu-tRNA(CUA) + 2 Leu-tRNA(CUC) + 8 Leu-tRNA(CUG) + 4 Leu-tRNA(CUU) + 16 Leu-tRNA(UUA) + 18 Leu-tRNA(UUG) + 33 Lys-tRNA(AAA) + 15 Lys-tRNA(AAG) + Met1-tRNA(AUG1) + 13 Met2-tRNA(AUG) + 12 Phe-tRNA(UUC) + 15 Phe-tRNA(UUU) + 7 Pro-tRNA(CCA) + 5 Pro-tRNA(CCC) + 10 Pro-tRNA(CCU) + Ser-tRNA(AGC) + 5 Ser-tRNA(UCA) + Ser-tRNA(UCC) + 5 Ser-tRNA(UCG) + 11 Ser-tRNA(UCU) + 7 Thr-tRNA(ACA) + 4 Thr-tRNA(ACC) + 7 Thr-tRNA(ACU) + 3 Trp-tRNA(UGG) + 7 Tyr-tRNA(UAC) + 9 Tyr-tRNA(UAU) + 3 Val-tRNA(GUA) + 4 Val-tRNA(GUC) + 9 Val-tRNA(GUG) + 12 Val-tRNA(GUU) + 2 Arg-tRNA(AGG) + Arg-tRNA(CGC) + Arg-tRNA(CGG) + 3 Cys-tRNA(UGC) + 8 Cys-tRNA(UGU) + 6 Gly-tRNA(GGA) + 3 Pro-tRNA(CCG) + 7 Ser-tRNA(AGU) + 9 Thr-tRNA(ACG) + 5 Arg-tRNA(CGA) => 2014 H+ + 2014 phosphate + 1006 ADP + 1008 GDP + 33 tRNA(AAA) + 15 tRNA(AAC) + 15 tRNA(AAG) + 16 tRNA(AAU) + 7 tRNA(ACA) + 4 tRNA(ACC) + 7 tRNA(ACU) + 7 tRNA(AGA) + tRNA(AGC) + 16 tRNA(AUA) + 9 tRNA(AUC) + 13 tRNA(AUG) + tRNA(AUG1) + 13 tRNA(AUU) + 12 tRNA(CAA) + 3 tRNA(CAC) + 6 tRNA(CAG) + 11 tRNA(CAU) + 7 tRNA(CCA) + 5 tRNA(CCC) + 10 tRNA(CCU) + 2 tRNA(CGU) + 8 tRNA(CUA) + 2 tRNA(CUC) + 8 tRNA(CUG) + 4 tRNA(CUU) + 15 tRNA(GAA) + 9 tRNA(GAC) + 10 tRNA(GAG) + 24 tRNA(GAU) + 7 tRNA(GCA) + 7 tRNA(GCC) + 2 tRNA(GCG) + 5 tRNA(GCU) + 5 tRNA(GGC) + 4 tRNA(GGG) + 5 tRNA(GGU) + 3 tRNA(GUA) + 4 tRNA(GUC) + 9 tRNA(GUG) + 12 tRNA(GUU) + 7 tRNA(UAC) + 9 tRNA(UAU) + 5 tRNA(UCA) + tRNA(UCC) + 5 tRNA(UCG) + 11 tRNA(UCU) + 3 tRNA(UGG) + 16 tRNA(UUA) + 12 tRNA(UUC) + 18 tRNA(UUG) + 15 tRNA(UUU) + 9 tRNA(ACG) + 2 tRNA(AGG) + 7 tRNA(AGU) + 3 tRNA(CCG) + tRNA(CGC) + tRNA(CGG) + 6 tRNA(GGA) + 3 tRNA(UGC) + 8 tRNA(UGU) + 5 tRNA(CGA) + YOL068C_peptide  (cytoplasm)
   Genes: Ribosome

12323. biosynthesis of YOL086C Peptide (YOL086C_translation)
   1443 H2O + 745 ATP + 698 GTP + 13 Ala-tRNA(GCC) + 22 Ala-tRNA(GCU) + 8 Arg-tRNA(AGA) + 11 Asn-tRNA(AAC) + 14 Asp-tRNA(GAC) + 2 Asp-tRNA(GAU) + 9 Gln-tRNA(CAA) + 20 Glu-tRNA(GAA) + 3 Gly-tRNA(GGC) + 41 Gly-tRNA(GGU) + 10 His-tRNA(CAC) + 13 Ile-tRNA(AUC) + 8 Ile-tRNA(AUU) + 3 Leu-tRNA(CUA) + 2 Leu-tRNA(UUA) + 19 Leu-tRNA(UUG) + 5 Lys-tRNA(AAA) + 19 Lys-tRNA(AAG) + Met1-tRNA(AUG1) + 6 Met2-tRNA(AUG) + 8 Phe-tRNA(UUC) + 10 Pro-tRNA(CCA) + Pro-tRNA(CCC) + 2 Pro-tRNA(CCU) + 7 Ser-tRNA(UCC) + 14 Ser-tRNA(UCU) + 9 Thr-tRNA(ACC) + 5 Thr-tRNA(ACU) + 5 Trp-tRNA(UGG) + 14 Tyr-tRNA(UAC) + 17 Val-tRNA(GUC) + 19 Val-tRNA(GUU) + 8 Cys-tRNA(UGU) => 1443 H+ + 1443 phosphate + 745 ADP + 698 GDP + 5 tRNA(AAA) + 11 tRNA(AAC) + 19 tRNA(AAG) + 9 tRNA(ACC) + 5 tRNA(ACU) + 8 tRNA(AGA) + 13 tRNA(AUC) + 6 tRNA(AUG) + tRNA(AUG1) + 8 tRNA(AUU) + 9 tRNA(CAA) + 10 tRNA(CAC) + 10 tRNA(CCA) + tRNA(CCC) + 2 tRNA(CCU) + 3 tRNA(CUA) + 20 tRNA(GAA) + 14 tRNA(GAC) + 2 tRNA(GAU) + 13 tRNA(GCC) + 22 tRNA(GCU) + 3 tRNA(GGC) + 41 tRNA(GGU) + 17 tRNA(GUC) + 19 tRNA(GUU) + 14 tRNA(UAC) + 7 tRNA(UCC) + 14 tRNA(UCU) + 5 tRNA(UGG) + 2 tRNA(UUA) + 8 tRNA(UUC) + 19 tRNA(UUG) + 8 tRNA(UGU) + YOL086C_peptide  (cytoplasm)
   Genes: Ribosome

12324. YOL086C folding (YOL086C_folding_cytoplasm)
   YOL086C_peptide => YOL086C_folding  (cytoplasm)

12325. YOL086C Misfolding (YOL086C_misfolding_cytoplasm)
   YOL086C_folding => YOL086C_misfolding  (cytoplasm)

12326. YOL086C refolding (YOL086C_refolding_cytoplasm)
   YOL086C_misfolding => YOL086C_folding  (cytoplasm)

12327. YOL086C complex formation from its foldings (YOL086C_complex_formation_cytoplasm)
   4 YOL086C_folding => YOL086C_complex  (cytoplasm)

12328. YOL086C complex degradation_cytoplasm (YOL086C_complex_degradation_cytoplasm)
   YOL086C_complex => 4 YOL086C_subunit  (cytoplasm)

12329. degradation of YOL086C Peptide (YOL086C_subunit_degradation)
   452 H2O + 452 ATP + YOL086C_subunit => 452 H+ + 452 phosphate + 20 L-glutamate + 7 L-methionine + 35 L-alanine + 9 L-glutamine + 452 ADP + 16 L-aspartate + 44 L-glycine + 8 L-arginine + 11 L-asparagine + 21 L-serine + 8 L-cysteine + 10 L-histidine + 21 L-isoleucine + 13 L-proline + 14 L-threonine + 5 L-tryptophan + 14 L-tyrosine + 24 L-leucine + 24 L-lysine + 8 L-phenylalanine + 36 L-valine  (cytoplasm)
   Genes: Proteasome

12330. YOL086C Misfolding degradation (YOL086C_degradation_misfolding_cytoplasm)
   YOL086C_misfolding => YOL086C_subunit  (cytoplasm)

12331. biosynthesis of YOL096C Peptide (YOL096C_translation)
   1287 H2O + 661 ATP + 626 GTP + 2 Ala-tRNA(GCA) + 4 Ala-tRNA(GCC) + Ala-tRNA(GCG) + 3 Ala-tRNA(GCU) + 8 Arg-tRNA(AGA) + 5 Asn-tRNA(AAC) + 11 Asn-tRNA(AAU) + 4 Asp-tRNA(GAC) + 15 Asp-tRNA(GAU) + 8 Gln-tRNA(CAA) + 7 Gln-tRNA(CAG) + 13 Glu-tRNA(GAA) + 9 Glu-tRNA(GAG) + 2 Gly-tRNA(GGC) + 3 Gly-tRNA(GGG) + 6 Gly-tRNA(GGU) + 3 His-tRNA(CAC) + 6 His-tRNA(CAU) + 6 Ile-tRNA(AUA) + 6 Ile-tRNA(AUC) + 10 Ile-tRNA(AUU) + 7 Leu-tRNA(CUA) + 5 Leu-tRNA(CUC) + 4 Leu-tRNA(CUG) + Leu-tRNA(CUU) + 5 Leu-tRNA(UUA) + 9 Leu-tRNA(UUG) + 8 Lys-tRNA(AAA) + 13 Lys-tRNA(AAG) + Met1-tRNA(AUG1) + 10 Met2-tRNA(AUG) + 2 Phe-tRNA(UUC) + 12 Phe-tRNA(UUU) + 4 Pro-tRNA(CCA) + 2 Pro-tRNA(CCC) + 4 Pro-tRNA(CCU) + 5 Ser-tRNA(AGC) + 4 Ser-tRNA(UCA) + Ser-tRNA(UCC) + 2 Ser-tRNA(UCG) + 2 Ser-tRNA(UCU) + 4 Thr-tRNA(ACA) + 2 Thr-tRNA(ACC) + 9 Thr-tRNA(ACU) + 7 Trp-tRNA(UGG) + 5 Tyr-tRNA(UAC) + 3 Tyr-tRNA(UAU) + Val-tRNA(GUA) + 6 Val-tRNA(GUC) + 7 Val-tRNA(GUG) + 6 Val-tRNA(GUU) + 7 Arg-tRNA(AGG) + 2 Arg-tRNA(CGC) + Arg-tRNA(CGG) + 3 Cys-tRNA(UGC) + 6 Cys-tRNA(UGU) + 5 Gly-tRNA(GGA) + 4 Ser-tRNA(AGU) + Thr-tRNA(ACG) => 1287 H+ + 1287 phosphate + 661 ADP + 626 GDP + 8 tRNA(AAA) + 5 tRNA(AAC) + 13 tRNA(AAG) + 11 tRNA(AAU) + 4 tRNA(ACA) + 2 tRNA(ACC) + 9 tRNA(ACU) + 8 tRNA(AGA) + 5 tRNA(AGC) + 6 tRNA(AUA) + 6 tRNA(AUC) + 10 tRNA(AUG) + tRNA(AUG1) + 10 tRNA(AUU) + 8 tRNA(CAA) + 3 tRNA(CAC) + 7 tRNA(CAG) + 6 tRNA(CAU) + 4 tRNA(CCA) + 2 tRNA(CCC) + 4 tRNA(CCU) + 7 tRNA(CUA) + 5 tRNA(CUC) + 4 tRNA(CUG) + tRNA(CUU) + 13 tRNA(GAA) + 4 tRNA(GAC) + 9 tRNA(GAG) + 15 tRNA(GAU) + 2 tRNA(GCA) + 4 tRNA(GCC) + tRNA(GCG) + 3 tRNA(GCU) + 2 tRNA(GGC) + 3 tRNA(GGG) + 6 tRNA(GGU) + tRNA(GUA) + 6 tRNA(GUC) + 7 tRNA(GUG) + 6 tRNA(GUU) + 5 tRNA(UAC) + 3 tRNA(UAU) + 4 tRNA(UCA) + tRNA(UCC) + 2 tRNA(UCG) + 2 tRNA(UCU) + 7 tRNA(UGG) + 5 tRNA(UUA) + 2 tRNA(UUC) + 9 tRNA(UUG) + 12 tRNA(UUU) + tRNA(ACG) + 7 tRNA(AGG) + 4 tRNA(AGU) + 2 tRNA(CGC) + tRNA(CGG) + 5 tRNA(GGA) + 3 tRNA(UGC) + 6 tRNA(UGU) + YOL096C_peptide  (cytoplasm)
   Genes: Ribosome

12332. biosynthesis of YOL097C Peptide (YOL097C_translation)
   1762 H2O + 896 ATP + 866 GTP + 7 Ala-tRNA(GCA) + 7 Ala-tRNA(GCC) + 2 Ala-tRNA(GCG) + 6 Ala-tRNA(GCU) + 10 Arg-tRNA(AGA) + 4 Arg-tRNA(CGU) + 4 Asn-tRNA(AAC) + 7 Asn-tRNA(AAU) + 15 Asp-tRNA(GAC) + 20 Asp-tRNA(GAU) + 19 Gln-tRNA(CAA) + 3 Gln-tRNA(CAG) + 22 Glu-tRNA(GAA) + 6 Glu-tRNA(GAG) + 4 Gly-tRNA(GGC) + 2 Gly-tRNA(GGG) + 17 Gly-tRNA(GGU) + 2 His-tRNA(CAC) + 7 His-tRNA(CAU) + 2 Ile-tRNA(AUA) + 6 Ile-tRNA(AUC) + 11 Ile-tRNA(AUU) + 4 Leu-tRNA(CUA) + 3 Leu-tRNA(CUG) + 3 Leu-tRNA(CUU) + 7 Leu-tRNA(UUA) + 16 Leu-tRNA(UUG) + 18 Lys-tRNA(AAA) + 26 Lys-tRNA(AAG) + Met1-tRNA(AUG1) + 7 Met2-tRNA(AUG) + 19 Phe-tRNA(UUC) + 16 Phe-tRNA(UUU) + 12 Pro-tRNA(CCA) + Pro-tRNA(CCC) + 7 Pro-tRNA(CCU) + 5 Ser-tRNA(AGC) + 4 Ser-tRNA(UCA) + 9 Ser-tRNA(UCC) + 2 Ser-tRNA(UCG) + 3 Ser-tRNA(UCU) + 6 Thr-tRNA(ACA) + 10 Thr-tRNA(ACC) + 9 Thr-tRNA(ACU) + 3 Trp-tRNA(UGG) + 9 Tyr-tRNA(UAC) + 3 Tyr-tRNA(UAU) + 5 Val-tRNA(GUA) + 8 Val-tRNA(GUC) + 7 Val-tRNA(GUG) + 12 Val-tRNA(GUU) + Arg-tRNA(AGG) + Arg-tRNA(CGC) + Cys-tRNA(UGC) + 5 Cys-tRNA(UGU) + 2 Gly-tRNA(GGA) + Pro-tRNA(CCG) + Ser-tRNA(AGU) + 2 Thr-tRNA(ACG) => 1762 H+ + 1762 phosphate + 896 ADP + 866 GDP + 18 tRNA(AAA) + 4 tRNA(AAC) + 26 tRNA(AAG) + 7 tRNA(AAU) + 6 tRNA(ACA) + 10 tRNA(ACC) + 9 tRNA(ACU) + 10 tRNA(AGA) + 5 tRNA(AGC) + 2 tRNA(AUA) + 6 tRNA(AUC) + 7 tRNA(AUG) + tRNA(AUG1) + 11 tRNA(AUU) + 19 tRNA(CAA) + 2 tRNA(CAC) + 3 tRNA(CAG) + 7 tRNA(CAU) + 12 tRNA(CCA) + tRNA(CCC) + 7 tRNA(CCU) + 4 tRNA(CGU) + 4 tRNA(CUA) + 3 tRNA(CUG) + 3 tRNA(CUU) + 22 tRNA(GAA) + 15 tRNA(GAC) + 6 tRNA(GAG) + 20 tRNA(GAU) + 7 tRNA(GCA) + 7 tRNA(GCC) + 2 tRNA(GCG) + 6 tRNA(GCU) + 4 tRNA(GGC) + 2 tRNA(GGG) + 17 tRNA(GGU) + 5 tRNA(GUA) + 8 tRNA(GUC) + 7 tRNA(GUG) + 12 tRNA(GUU) + 9 tRNA(UAC) + 3 tRNA(UAU) + 4 tRNA(UCA) + 9 tRNA(UCC) + 2 tRNA(UCG) + 3 tRNA(UCU) + 3 tRNA(UGG) + 7 tRNA(UUA) + 19 tRNA(UUC) + 16 tRNA(UUG) + 16 tRNA(UUU) + 2 tRNA(ACG) + tRNA(AGG) + tRNA(AGU) + tRNA(CCG) + tRNA(CGC) + 2 tRNA(GGA) + tRNA(UGC) + 5 tRNA(UGU) + YOL097C_peptide  (cytoplasm)
   Genes: Ribosome

12333. YOL097C folding (YOL097C_folding_cytoplasm)
   YOL097C_peptide => YOL097C_folding  (cytoplasm)

12334. YOL097C Misfolding (YOL097C_misfolding_cytoplasm)
   YOL097C_folding => YOL097C_misfolding  (cytoplasm)

12335. YOL097C refolding (YOL097C_refolding_cytoplasm)
   YOL097C_misfolding => YOL097C_folding  (cytoplasm)

12336. YOL097C complex formation from its foldings (YOL097C_complex_formation_cytoplasm)
   2 YOL097C_folding => YOL097C_complex  (cytoplasm)

12337. YOL097C complex degradation_cytoplasm (YOL097C_complex_degradation_cytoplasm)
   YOL097C_complex => 2 YOL097C_subunit  (cytoplasm)

12338. degradation of YOL097C Peptide (YOL097C_subunit_degradation)
   561 H2O + 561 ATP + YOL097C_subunit => 561 H+ + 561 phosphate + 28 L-glutamate + 8 L-methionine + 22 L-alanine + 22 L-glutamine + 561 ADP + 35 L-aspartate + 25 L-glycine + 16 L-arginine + 11 L-asparagine + 24 L-serine + 6 L-cysteine + 9 L-histidine + 19 L-isoleucine + 21 L-proline + 27 L-threonine + 3 L-tryptophan + 12 L-tyrosine + 33 L-leucine + 44 L-lysine + 35 L-phenylalanine + 32 L-valine  (cytoplasm)
   Genes: Proteasome

12339. YOL097C Misfolding degradation (YOL097C_degradation_misfolding_cytoplasm)
   YOL097C_misfolding => YOL097C_subunit  (cytoplasm)

12340. biosynthesis of YOL103W Peptide (YOL103W_translation)
   2810 H2O + 1590 ATP + 1220 GTP + 8 Ala-tRNA(GCA) + 14 Ala-tRNA(GCC) + 8 Ala-tRNA(GCG) + 15 Ala-tRNA(GCU) + 11 Arg-tRNA(AGA) + 2 Arg-tRNA(CGU) + 7 Asn-tRNA(AAC) + 17 Asn-tRNA(AAU) + 5 Asp-tRNA(GAC) + 17 Asp-tRNA(GAU) + 17 Gln-tRNA(CAA) + 6 Gln-tRNA(CAG) + 21 Glu-tRNA(GAA) + 4 Glu-tRNA(GAG) + 7 Gly-tRNA(GGC) + 3 Gly-tRNA(GGG) + 32 Gly-tRNA(GGU) + 5 His-tRNA(CAC) + 5 His-tRNA(CAU) + 13 Ile-tRNA(AUA) + 8 Ile-tRNA(AUC) + 36 Ile-tRNA(AUU) + 7 Leu-tRNA(CUA) + 4 Leu-tRNA(CUC) + 7 Leu-tRNA(CUG) + Leu-tRNA(CUU) + 19 Leu-tRNA(UUA) + 14 Leu-tRNA(UUG) + 21 Lys-tRNA(AAA) + 11 Lys-tRNA(AAG) + Met1-tRNA(AUG1) + 14 Met2-tRNA(AUG) + 20 Phe-tRNA(UUC) + 22 Phe-tRNA(UUU) + 9 Pro-tRNA(CCA) + 2 Pro-tRNA(CCC) + 7 Pro-tRNA(CCU) + 2 Ser-tRNA(AGC) + 10 Ser-tRNA(UCA) + 11 Ser-tRNA(UCC) + 5 Ser-tRNA(UCG) + 19 Ser-tRNA(UCU) + 18 Thr-tRNA(ACA) + 5 Thr-tRNA(ACC) + 15 Thr-tRNA(ACU) + 9 Trp-tRNA(UGG) + 9 Tyr-tRNA(UAC) + 6 Tyr-tRNA(UAU) + 8 Val-tRNA(GUA) + 8 Val-tRNA(GUC) + 9 Val-tRNA(GUG) + 13 Val-tRNA(GUU) + 5 Arg-tRNA(AGG) + 10 Cys-tRNA(UGU) + 10 Gly-tRNA(GGA) + 2 Pro-tRNA(CCG) + 8 Ser-tRNA(AGU) + 5 Thr-tRNA(ACG) + 2 Arg-tRNA(CGA) => 2810 H+ + 2810 phosphate + 1590 ADP + 1220 GDP + 21 tRNA(AAA) + 7 tRNA(AAC) + 11 tRNA(AAG) + 17 tRNA(AAU) + 18 tRNA(ACA) + 5 tRNA(ACC) + 15 tRNA(ACU) + 11 tRNA(AGA) + 2 tRNA(AGC) + 13 tRNA(AUA) + 8 tRNA(AUC) + 14 tRNA(AUG) + tRNA(AUG1) + 36 tRNA(AUU) + 17 tRNA(CAA) + 5 tRNA(CAC) + 6 tRNA(CAG) + 5 tRNA(CAU) + 9 tRNA(CCA) + 2 tRNA(CCC) + 7 tRNA(CCU) + 2 tRNA(CGU) + 7 tRNA(CUA) + 4 tRNA(CUC) + 7 tRNA(CUG) + tRNA(CUU) + 21 tRNA(GAA) + 5 tRNA(GAC) + 4 tRNA(GAG) + 17 tRNA(GAU) + 8 tRNA(GCA) + 14 tRNA(GCC) + 8 tRNA(GCG) + 15 tRNA(GCU) + 7 tRNA(GGC) + 3 tRNA(GGG) + 32 tRNA(GGU) + 8 tRNA(GUA) + 8 tRNA(GUC) + 9 tRNA(GUG) + 13 tRNA(GUU) + 9 tRNA(UAC) + 6 tRNA(UAU) + 10 tRNA(UCA) + 11 tRNA(UCC) + 5 tRNA(UCG) + 19 tRNA(UCU) + 9 tRNA(UGG) + 19 tRNA(UUA) + 20 tRNA(UUC) + 14 tRNA(UUG) + 22 tRNA(UUU) + 5 tRNA(ACG) + 5 tRNA(AGG) + 8 tRNA(AGU) + 2 tRNA(CCG) + 10 tRNA(GGA) + 10 tRNA(UGU) + 2 tRNA(CGA) + YOL103W_peptide  (cytoplasm)
   Genes: Ribosome

12341. YOL103W folding (YOL103W_folding_cytoplasm)
   YOL103W_peptide => YOL103W_folding  (cytoplasm)

12342. YOL103W Misfolding (YOL103W_misfolding_cytoplasm)
   YOL103W_folding => YOL103W_misfolding  (cytoplasm)

12343. YOL103W refolding (YOL103W_refolding_cytoplasm)
   YOL103W_misfolding => YOL103W_folding  (cytoplasm)

12344. YOL103W complex formation from its foldings (YOL103W_complex_formation_cytoplasm)
   YOL103W_folding => YOL103W_complex  (cytoplasm)

12345. YOL103W complex degradation_cytoplasm (YOL103W_complex_degradation_cytoplasm)
   YOL103W_complex => YOL103W_subunit  (cytoplasm)

12346. degradation of YOL103W Peptide (YOL103W_subunit_degradation)
   791 H2O + 791 ATP + YOL103W_subunit => 791 H+ + 791 phosphate + 25 L-glutamate + 15 L-methionine + 45 L-alanine + 23 L-glutamine + 791 ADP + 22 L-aspartate + 52 L-glycine + 20 L-arginine + 24 L-asparagine + 55 L-serine + 10 L-cysteine + 10 L-histidine + 57 L-isoleucine + 20 L-proline + 43 L-threonine + 9 L-tryptophan + 15 L-tyrosine + 52 L-leucine + 32 L-lysine + 42 L-phenylalanine + 38 L-valine  (cytoplasm)
   Genes: Proteasome

12347. YOL103W Misfolding degradation (YOL103W_degradation_misfolding_cytoplasm)
   YOL103W_misfolding => YOL103W_subunit  (cytoplasm)

12348. biosynthesis of YOL126C Peptide (YOL126C_translation)
   1631 H2O + 875 ATP + 756 GTP + 7 Ala-tRNA(GCA) + 8 Ala-tRNA(GCC) + 2 Ala-tRNA(GCG) + 7 Ala-tRNA(GCU) + 7 Arg-tRNA(AGA) + 3 Arg-tRNA(CGU) + 18 Asn-tRNA(AAC) + 6 Asn-tRNA(AAU) + 9 Asp-tRNA(GAC) + 11 Asp-tRNA(GAU) + 8 Gln-tRNA(CAA) + 8 Gln-tRNA(CAG) + 7 Glu-tRNA(GAA) + 7 Glu-tRNA(GAG) + 6 Gly-tRNA(GGC) + 4 Gly-tRNA(GGG) + 17 Gly-tRNA(GGU) + 3 His-tRNA(CAC) + 8 His-tRNA(CAU) + 5 Ile-tRNA(AUA) + 7 Ile-tRNA(AUC) + 21 Ile-tRNA(AUU) + 3 Leu-tRNA(CUA) + 2 Leu-tRNA(CUC) + 3 Leu-tRNA(CUG) + 5 Leu-tRNA(CUU) + 14 Leu-tRNA(UUA) + 11 Leu-tRNA(UUG) + 7 Lys-tRNA(AAA) + 10 Lys-tRNA(AAG) + Met1-tRNA(AUG1) + 8 Met2-tRNA(AUG) + 4 Phe-tRNA(UUC) + 5 Phe-tRNA(UUU) + 6 Pro-tRNA(CCA) + 2 Pro-tRNA(CCC) + 11 Pro-tRNA(CCU) + 4 Ser-tRNA(AGC) + 5 Ser-tRNA(UCA) + 9 Ser-tRNA(UCC) + 7 Ser-tRNA(UCG) + 11 Ser-tRNA(UCU) + 2 Thr-tRNA(ACA) + 6 Thr-tRNA(ACC) + 6 Thr-tRNA(ACU) + 5 Tyr-tRNA(UAC) + 5 Tyr-tRNA(UAU) + Val-tRNA(GUA) + 12 Val-tRNA(GUC) + 7 Val-tRNA(GUG) + 14 Val-tRNA(GUU) + 2 Arg-tRNA(AGG) + Arg-tRNA(CGC) + Arg-tRNA(CGG) + Cys-tRNA(UGC) + 4 Cys-tRNA(UGU) + Gly-tRNA(GGA) + Pro-tRNA(CCG) + Ser-tRNA(AGU) => 1631 H+ + 1631 phosphate + 875 ADP + 756 GDP + 7 tRNA(AAA) + 18 tRNA(AAC) + 10 tRNA(AAG) + 6 tRNA(AAU) + 2 tRNA(ACA) + 6 tRNA(ACC) + 6 tRNA(ACU) + 7 tRNA(AGA) + 4 tRNA(AGC) + 5 tRNA(AUA) + 7 tRNA(AUC) + 8 tRNA(AUG) + tRNA(AUG1) + 21 tRNA(AUU) + 8 tRNA(CAA) + 3 tRNA(CAC) + 8 tRNA(CAG) + 8 tRNA(CAU) + 6 tRNA(CCA) + 2 tRNA(CCC) + 11 tRNA(CCU) + 3 tRNA(CGU) + 3 tRNA(CUA) + 2 tRNA(CUC) + 3 tRNA(CUG) + 5 tRNA(CUU) + 7 tRNA(GAA) + 9 tRNA(GAC) + 7 tRNA(GAG) + 11 tRNA(GAU) + 7 tRNA(GCA) + 8 tRNA(GCC) + 2 tRNA(GCG) + 7 tRNA(GCU) + 6 tRNA(GGC) + 4 tRNA(GGG) + 17 tRNA(GGU) + tRNA(GUA) + 12 tRNA(GUC) + 7 tRNA(GUG) + 14 tRNA(GUU) + 5 tRNA(UAC) + 5 tRNA(UAU) + 5 tRNA(UCA) + 9 tRNA(UCC) + 7 tRNA(UCG) + 11 tRNA(UCU) + 14 tRNA(UUA) + 4 tRNA(UUC) + 11 tRNA(UUG) + 5 tRNA(UUU) + 2 tRNA(AGG) + tRNA(AGU) + tRNA(CCG) + tRNA(CGC) + tRNA(CGG) + tRNA(GGA) + tRNA(UGC) + 4 tRNA(UGU) + YOL126C_peptide  (cytoplasm)
   Genes: Ribosome

12349. YOL126C folding (YOL126C_folding_cytoplasm)
   YOL126C_peptide => YOL126C_folding  (cytoplasm)

12350. YOL126C Misfolding (YOL126C_misfolding_cytoplasm)
   YOL126C_folding => YOL126C_misfolding  (cytoplasm)

12351. YOL126C refolding (YOL126C_refolding_cytoplasm)
   YOL126C_misfolding => YOL126C_folding  (cytoplasm)

12352. YOL126C complex formation from its foldings (YOL126C_complex_formation_cytoplasm)
   2 YOL126C_folding => YOL126C_complex  (cytoplasm)

12353. YOL126C complex degradation_cytoplasm (YOL126C_complex_degradation_cytoplasm)
   YOL126C_complex => 2 YOL126C_subunit  (cytoplasm)

12354. degradation of YOL126C Peptide (YOL126C_subunit_degradation)
   490 H2O + 490 ATP + YOL126C_subunit => 490 H+ + 490 phosphate + 14 L-glutamate + 9 L-methionine + 24 L-alanine + 16 L-glutamine + 490 ADP + 20 L-aspartate + 28 L-glycine + 14 L-arginine + 24 L-asparagine + 37 L-serine + 5 L-cysteine + 11 L-histidine + 33 L-isoleucine + 20 L-proline + 14 L-threonine + 10 L-tyrosine + 38 L-leucine + 17 L-lysine + 9 L-phenylalanine + 34 L-valine  (cytoplasm)
   Genes: Proteasome

12355. YOL126C Misfolding degradation (YOL126C_degradation_misfolding_cytoplasm)
   YOL126C_misfolding => YOL126C_subunit  (cytoplasm)

12356. biosynthesis of YOL136C Peptide (YOL136C_translation)
   1957 H2O + 1161 ATP + 796 GTP + 3 Ala-tRNA(GCA) + 4 Ala-tRNA(GCC) + Ala-tRNA(GCG) + 5 Ala-tRNA(GCU) + 8 Arg-tRNA(AGA) + 10 Asn-tRNA(AAC) + 26 Asn-tRNA(AAU) + 12 Asp-tRNA(GAC) + 14 Asp-tRNA(GAU) + 8 Gln-tRNA(CAA) + 4 Gln-tRNA(CAG) + 16 Glu-tRNA(GAA) + 7 Glu-tRNA(GAG) + 2 Gly-tRNA(GGC) + 2 Gly-tRNA(GGG) + 5 Gly-tRNA(GGU) + 6 His-tRNA(CAC) + 6 His-tRNA(CAU) + 3 Ile-tRNA(AUA) + 14 Ile-tRNA(AUC) + 12 Ile-tRNA(AUU) + 4 Leu-tRNA(CUA) + Leu-tRNA(CUC) + 3 Leu-tRNA(CUG) + 6 Leu-tRNA(CUU) + 12 Leu-tRNA(UUA) + 10 Leu-tRNA(UUG) + 13 Lys-tRNA(AAA) + 9 Lys-tRNA(AAG) + Met1-tRNA(AUG1) + 3 Met2-tRNA(AUG) + 9 Phe-tRNA(UUC) + 23 Phe-tRNA(UUU) + 3 Pro-tRNA(CCA) + 2 Pro-tRNA(CCC) + 5 Pro-tRNA(CCU) + 8 Ser-tRNA(AGC) + 9 Ser-tRNA(UCA) + 4 Ser-tRNA(UCC) + 7 Ser-tRNA(UCG) + 15 Ser-tRNA(UCU) + 8 Thr-tRNA(ACA) + 6 Thr-tRNA(ACC) + 7 Thr-tRNA(ACU) + 6 Tyr-tRNA(UAC) + 9 Tyr-tRNA(UAU) + 2 Val-tRNA(GUC) + 3 Val-tRNA(GUG) + 11 Val-tRNA(GUU) + 4 Arg-tRNA(AGG) + Arg-tRNA(CGC) + Cys-tRNA(UGC) + 7 Cys-tRNA(UGU) + 5 Gly-tRNA(GGA) + 3 Pro-tRNA(CCG) + 5 Ser-tRNA(AGU) + 3 Thr-tRNA(ACG) + Arg-tRNA(CGA) => 1957 H+ + 1957 phosphate + 1161 ADP + 796 GDP + 13 tRNA(AAA) + 10 tRNA(AAC) + 9 tRNA(AAG) + 26 tRNA(AAU) + 8 tRNA(ACA) + 6 tRNA(ACC) + 7 tRNA(ACU) + 8 tRNA(AGA) + 8 tRNA(AGC) + 3 tRNA(AUA) + 14 tRNA(AUC) + 3 tRNA(AUG) + tRNA(AUG1) + 12 tRNA(AUU) + 8 tRNA(CAA) + 6 tRNA(CAC) + 4 tRNA(CAG) + 6 tRNA(CAU) + 3 tRNA(CCA) + 2 tRNA(CCC) + 5 tRNA(CCU) + 4 tRNA(CUA) + tRNA(CUC) + 3 tRNA(CUG) + 6 tRNA(CUU) + 16 tRNA(GAA) + 12 tRNA(GAC) + 7 tRNA(GAG) + 14 tRNA(GAU) + 3 tRNA(GCA) + 4 tRNA(GCC) + tRNA(GCG) + 5 tRNA(GCU) + 2 tRNA(GGC) + 2 tRNA(GGG) + 5 tRNA(GGU) + 2 tRNA(GUC) + 3 tRNA(GUG) + 11 tRNA(GUU) + 6 tRNA(UAC) + 9 tRNA(UAU) + 9 tRNA(UCA) + 4 tRNA(UCC) + 7 tRNA(UCG) + 15 tRNA(UCU) + 12 tRNA(UUA) + 9 tRNA(UUC) + 10 tRNA(UUG) + 23 tRNA(UUU) + 3 tRNA(ACG) + 4 tRNA(AGG) + 5 tRNA(AGU) + 3 tRNA(CCG) + tRNA(CGC) + 5 tRNA(GGA) + tRNA(UGC) + 7 tRNA(UGU) + tRNA(CGA) + YOL136C_peptide  (cytoplasm)
   Genes: Ribosome

12357. YOL136C folding (YOL136C_folding_cytoplasm)
   YOL136C_peptide => YOL136C_folding  (cytoplasm)

12358. YOL136C Misfolding (YOL136C_misfolding_cytoplasm)
   YOL136C_folding => YOL136C_misfolding  (cytoplasm)

12359. YOL136C refolding (YOL136C_refolding_cytoplasm)
   YOL136C_misfolding => YOL136C_folding  (cytoplasm)

12360. YOL136C complex formation from its foldings (YOL136C_complex_formation_cytoplasm)
   YOL136C_folding => YOL136C_complex  (cytoplasm)

12361. YOL136C complex degradation_cytoplasm (YOL136C_complex_degradation_cytoplasm)
   YOL136C_complex => YOL136C_subunit  (cytoplasm)

12362. degradation of YOL136C Peptide (YOL136C_subunit_degradation)
   516 H2O + 516 ATP + YOL136C_subunit => 516 H+ + 516 phosphate + 23 L-glutamate + 4 L-methionine + 13 L-alanine + 12 L-glutamine + 516 ADP + 26 L-aspartate + 14 L-glycine + 14 L-arginine + 36 L-asparagine + 48 L-serine + 8 L-cysteine + 12 L-histidine + 29 L-isoleucine + 13 L-proline + 24 L-threonine + 15 L-tyrosine + 36 L-leucine + 22 L-lysine + 32 L-phenylalanine + 16 L-valine  (cytoplasm)
   Genes: Proteasome

12363. YOL136C Misfolding degradation (YOL136C_degradation_misfolding_cytoplasm)
   YOL136C_misfolding => YOL136C_subunit  (cytoplasm)

12364. biosynthesis of YOL140W Peptide (YOL140W_translation)
   1760 H2O + 912 ATP + 848 GTP + 11 Ala-tRNA(GCA) + 7 Ala-tRNA(GCC) + 2 Ala-tRNA(GCG) + 16 Ala-tRNA(GCU) + 11 Arg-tRNA(AGA) + 2 Arg-tRNA(CGU) + 4 Asn-tRNA(AAC) + 16 Asn-tRNA(AAU) + 7 Asp-tRNA(GAC) + 12 Asp-tRNA(GAU) + 12 Gln-tRNA(CAA) + Gln-tRNA(CAG) + 25 Glu-tRNA(GAA) + 8 Glu-tRNA(GAG) + 7 Gly-tRNA(GGC) + 3 Gly-tRNA(GGG) + 18 Gly-tRNA(GGU) + 3 His-tRNA(CAC) + 9 His-tRNA(CAU) + 6 Ile-tRNA(AUA) + 9 Ile-tRNA(AUC) + 15 Ile-tRNA(AUU) + 5 Leu-tRNA(CUA) + 4 Leu-tRNA(CUG) + 3 Leu-tRNA(CUU) + 11 Leu-tRNA(UUA) + 14 Leu-tRNA(UUG) + 18 Lys-tRNA(AAA) + 19 Lys-tRNA(AAG) + Met1-tRNA(AUG1) + 5 Met2-tRNA(AUG) + 6 Phe-tRNA(UUC) + 13 Phe-tRNA(UUU) + 3 Pro-tRNA(CCA) + 6 Pro-tRNA(CCC) + 4 Pro-tRNA(CCU) + 3 Ser-tRNA(AGC) + 5 Ser-tRNA(UCA) + 3 Ser-tRNA(UCC) + 7 Ser-tRNA(UCU) + 2 Thr-tRNA(ACA) + 13 Thr-tRNA(ACC) + 7 Thr-tRNA(ACU) + 2 Trp-tRNA(UGG) + 3 Tyr-tRNA(UAC) + 9 Tyr-tRNA(UAU) + 3 Val-tRNA(GUA) + 8 Val-tRNA(GUC) + 5 Val-tRNA(GUG) + 12 Val-tRNA(GUU) + 2 Arg-tRNA(CGC) + Cys-tRNA(UGC) + 5 Cys-tRNA(UGU) + 4 Gly-tRNA(GGA) + 2 Pro-tRNA(CCG) + 7 Ser-tRNA(AGU) + 4 Thr-tRNA(ACG) => 1760 H+ + 1760 phosphate + 912 ADP + 848 GDP + 18 tRNA(AAA) + 4 tRNA(AAC) + 19 tRNA(AAG) + 16 tRNA(AAU) + 2 tRNA(ACA) + 13 tRNA(ACC) + 7 tRNA(ACU) + 11 tRNA(AGA) + 3 tRNA(AGC) + 6 tRNA(AUA) + 9 tRNA(AUC) + 5 tRNA(AUG) + tRNA(AUG1) + 15 tRNA(AUU) + 12 tRNA(CAA) + 3 tRNA(CAC) + tRNA(CAG) + 9 tRNA(CAU) + 3 tRNA(CCA) + 6 tRNA(CCC) + 4 tRNA(CCU) + 2 tRNA(CGU) + 5 tRNA(CUA) + 4 tRNA(CUG) + 3 tRNA(CUU) + 25 tRNA(GAA) + 7 tRNA(GAC) + 8 tRNA(GAG) + 12 tRNA(GAU) + 11 tRNA(GCA) + 7 tRNA(GCC) + 2 tRNA(GCG) + 16 tRNA(GCU) + 7 tRNA(GGC) + 3 tRNA(GGG) + 18 tRNA(GGU) + 3 tRNA(GUA) + 8 tRNA(GUC) + 5 tRNA(GUG) + 12 tRNA(GUU) + 3 tRNA(UAC) + 9 tRNA(UAU) + 5 tRNA(UCA) + 3 tRNA(UCC) + 7 tRNA(UCU) + 2 tRNA(UGG) + 11 tRNA(UUA) + 6 tRNA(UUC) + 14 tRNA(UUG) + 13 tRNA(UUU) + 4 tRNA(ACG) + 7 tRNA(AGU) + 2 tRNA(CCG) + 2 tRNA(CGC) + 4 tRNA(GGA) + tRNA(UGC) + 5 tRNA(UGU) + YOL140W_peptide  (cytoplasm)
   Genes: Ribosome